# Sphingolipid metabolism - Escherichia coli KO11FL
KEGG pathway ekf00600
Organism: Escherichia coli KO11FL (Prokaryotes > Bacteria > Enterobacteria > Escherichia)
The steps and any description are KEGG's general ones. This genome's genes are matched to them by orthology.
Class: Metabolism > Lipid metabolism

Reactions:
- Digalactosylceramide => Galactosylceramide. Digalactosylceramide + H2O <=> Galactosylceramide + D-Galactose (R04019, EC 3.2.1.22). Catalysed by alpha-galactosidase: melA (KO11_01740).
- Lactosylceramide => Glucosylceramide. Lactosylceramide + H2O <=> Glucosylceramide + D-Galactose (R03355, EC 3.2.1.23). Catalysed by beta-galactosidase: lacZ (KO11_21860).
- alpha-D-Galactosyl-(1->4)-beta-D-galactosyl-(1->4)-beta-D-glucosyl-(1<->1)-ceramide => Lactosylceramide. alpha-D-Galactosyl-(1->4)-beta-D-galactosyl-(1->4)-beta-D-glucosyl-(1<->1)-ceramide + H2O <=> D-Galactose + Lactosylceramide (R03618, EC 3.2.1.22). Catalysed by alpha-galactosidase: melA.
